One subsystem of GCA_014931415.1 (dienerlab/2026_strain_course), a genome-scale metabolic model of an organism or community that the file does not name: 89 reactions and 14 genes.

1. L-Leucine:2-oxoglutarate aminotransferase, EC 2.6.1.42
   2-Oxoglutarate + L-Leucine <=> L-Glutamate + 4MOP  (cytosol)
   Genes: CP063121_1_1426 or CP063121_1_1680

2. L-Valine:2-oxoglutarate aminotransferase, EC 2.6.1.42
   2-Oxoglutarate + L-Valine <=> L-Glutamate + 3-Methyl-2-oxobutanoate  (cytosol)
   Genes: CP063121_1_1426 or CP063121_1_1680

3. L-Isoleucine:2-oxoglutarate aminotransferase, EC 2.6.1.42
   2-Oxoglutarate + L-Isoleucine <=> L-Glutamate + 3MOP  (cytosol)
   Genes: CP063121_1_1426 or CP063121_1_1680

4. (S)-3-methyl-2-oxopentanoate:NAD+ 2-oxidoreductase (CoA-methylbutanoylating), EC 1.2.1.25
   NAD + CoA + 3MOP => CO2 + NADH + 2-Methylbutyryl-CoA  (cytosol)
   Genes: CP063121_1_1546

5. 3-methyl-2-oxobutanoate:NAD+ oxidoreductase (CoA-mehtylpropanoylating), EC 1.2.1.25
   NAD + CoA + 3-Methyl-2-oxobutanoate => CO2 + NADH + Isobutyryl-CoA  (cytosol)
   Genes: CP063121_1_1546

6. 4-methyl-2-oxopentanoate:NAD+ oxidoreductase (CoA-mehtylpropanoylating), EC 1.2.1.25
   NAD + CoA + 4MOP => CO2 + NADH + Isovaleryl-CoA  (cytosol)
   Genes: CP063121_1_1546

7. Dodecanoyl-[acyl-carrier protein]:malonyl-CoA C-acyltransferase(decarboxylating, oxoacyl- and enoyl-reducing), EC 2.3.1.85, 2.3.1.86
   H+ + NADH + (2E)-Dodecenoyl-[acp] => NAD + Dodecanoyl-ACP  (cytosol)
   Genes: CP063121_1_1369 or CP063121_1_1693 or CP063121_1_1817

8. dodecanoyl-[acyl-carrier-protein]:malonyl-[acyl-carrier-protein] C-acyltransferase (decarboxylating), EC 2.3.1.85, 2.3.1.86
   H+ + Dodecanoyl-ACP + Malonyl-acyl-carrierprotein- => CO2 + 3-oxotetradecanoyl-acp + ACP  (cytosol)
   Genes: CP063121_1_1369 or CP063121_1_1614 or CP063121_1_1817 or CP063121_1_208 or CP063121_1_213

9. (3R)-3-Hydroxytetradecanoyl-[acyl-carrier-protein]:NADP+ oxidoreductase, EC 2.3.1.85, 2.3.1.86
   NADP + HMA <=> H+ + NADPH + 3-oxotetradecanoyl-acp  (cytosol)
   Genes: CP063121_1_1369 or CP063121_1_1817 or CP063121_1_207 or CP063121_1_211

10. Dodecanoyl-[acyl-carrier-protein] hydrolase, EC 3.1.2.21
   H2O + Dodecanoyl-ACP => H+ + ACP + ddca  (cytosol)
   Genes: CP063121_1_927

11. (3R)-3-Hydroxybutanoyl-[acyl-carrier-protein] hydro-lyase, EC 4.2.1.59
   (R)-3-Hydroxybutanoyl-[acyl-carrier protein] => H2O + But-2-enoyl-[acyl-carrier protein]  (cytosol)
   Genes: CP063121_1_1469 or CP063121_1_909

12. Butyryl-[acyl-carrier protein]:malonyl-CoA C-acyltransferase(decarboxylating, oxoacyl- and enoyl-reducing), EC 2.3.1.85, 2.3.1.86
   H+ + NADH + But-2-enoyl-[acyl-carrier protein] => NAD + Butyryl-ACP  (cytosol)
   Genes: CP063121_1_1369 or CP063121_1_1693 or CP063121_1_1817

13. butyryl-[acyl-carrier protein]:malonyl-[acyl-carrier-protein] C-acyltransferase (decarboxylating), EC 2.3.1.85, 2.3.1.86
   H+ + Butyryl-ACP + Malonyl-acyl-carrierprotein- => CO2 + 3-Oxohexanoyl-[acp] + ACP  (cytosol)
   Genes: CP063121_1_1369 or CP063121_1_1614 or CP063121_1_1817 or CP063121_1_208 or CP063121_1_213

14. (3R)-3-Hydroxyhexanoyl-[acyl-carrier-protein]:NADP+ oxidoreductase, EC 2.3.1.85, 2.3.1.86
   NADP + D-3-Hydroxyhexanoyl-[acp] <=> H+ + NADPH + 3-Oxohexanoyl-[acp]  (cytosol)
   Genes: CP063121_1_1369 or CP063121_1_1817 or CP063121_1_207 or CP063121_1_211

15. Butyryl-[acyl-carrier protein]:malonyl-CoA C-acyltransferase(decarboxylating, oxoacyl- and enoyl-reducing and thioester-hydrolysing), EC 1.3.1.10, 1.3.1.104, 1.3.1.39
   H+ + NADPH + But-2-enoyl-[acyl-carrier protein] => NADP + Butyryl-ACP  (cytosol)
   Genes: CP063121_1_1693

16. 3-hydroxyacyl-[acyl-carrier-protein] dehydratase (n-C4:0), EC 4.2.1.59
   (R)-3-Hydroxyacyl-[acyl-carrier protein] <=> H2O + But-2-enoyl-[acyl-carrier protein]  (cytosol)
   Genes: CP063121_1_1469 or CP063121_1_909

17. (3R)-3-Hydroxybutanoyl-[acyl-carrier-protein] hydro-lyase, EC 2.3.1.85, 2.3.1.86
   D-3-Hydroxyhexanoyl-[acp] <=> H2O + (2E)-Hexenoyl-[acp]  (cytosol)
   Genes: CP063121_1_1369 or CP063121_1_1469 or CP063121_1_1817 or CP063121_1_909

18. Hexanoyl-[acyl-carrier protein]:malonyl-CoA C-acyltransferase(decarboxylating, oxoacyl- and enoyl-reducing), EC 2.3.1.85, 2.3.1.86
   H+ + NADH + (2E)-Hexenoyl-[acp] => NAD + Hexanoyl-ACP  (cytosol)
   Genes: CP063121_1_1369 or CP063121_1_1693 or CP063121_1_1817

19. hexanoyl-[acyl-carrier protein]:malonyl-[acyl-carrier-protein] C-acyltransferase (decarboxylating), EC 2.3.1.85, 2.3.1.86
   H+ + Hexanoyl-ACP + Malonyl-acyl-carrierprotein- => CO2 + 3-oxooctanoyl-acp + ACP  (cytosol)
   Genes: CP063121_1_1369 or CP063121_1_1614 or CP063121_1_1817 or CP063121_1_208 or CP063121_1_213

20. (3R)-3-Hydroxyoctanoyl-[acyl-carrier-protein]:NADP+ oxidoreductase, EC 2.3.1.85, 2.3.1.86
   NADP + (R)-3-Hydroxyoctanoyl-[acyl-carrier protein] <=> H+ + NADPH + 3-oxooctanoyl-acp  (cytosol)
   Genes: CP063121_1_1369 or CP063121_1_1817 or CP063121_1_207 or CP063121_1_211

21. Hexanoyl-[acyl-carrier protein]:oxoacyl- and enoyl-reducing and thioester-hydrolysing), EC 2.3.1.85, 2.3.1.86
   H+ + NADPH + (2E)-Hexenoyl-[acp] => NADP + Hexanoyl-ACP  (cytosol)
   Genes: CP063121_1_1369 or CP063121_1_1693 or CP063121_1_1817

22. (3R)-3-Hydroxypalmitoyl-[acyl-carrier-protein] hydro-lyase, EC 2.3.1.85, 2.3.1.86
   R-3-hydroxypalmitoyl-acyl-carrierprotein- <=> H2O + (2E)-Hexadecenoyl-[acp]  (cytosol)
   Genes: CP063121_1_1369 or CP063121_1_1469 or CP063121_1_1817 or CP063121_1_909

23. Hexadecanoyl-[acyl-carrier protein]:malonyl-CoA C-acyltransferase(decarboxylating, oxoacyl- and enoyl-reducing), EC 2.3.1.85, 2.3.1.86
   H+ + NADH + (2E)-Hexadecenoyl-[acp] => NAD + hexadecanoyl-acp  (cytosol)
   Genes: CP063121_1_1369 or CP063121_1_1693 or CP063121_1_1817

24. Hexadecanoyl-[acyl-carrier protein:malonyl-CoA C-acyltransferase(decarboxylating, oxoacyl- and enoyl-reducing and thioester-hydrolysing), EC 2.3.1.85, 2.3.1.86
   H+ + NADPH + (2E)-Hexadecenoyl-[acp] => NADP + hexadecanoyl-acp  (cytosol)
   Genes: CP063121_1_1369 or CP063121_1_1693 or CP063121_1_1817

25. trans hexadecenoyl-[acp] reductase, EC 1.3.1.9
   H+ + NADH + (2E)-Hexadecenoyl-[acp] => NAD + Palmitoyl-ACP  (cytosol)
   Genes: CP063121_1_1693

26. trans hexadecenoyl-[acp] reductase (NADPH, B-specific), EC 1.3.1.10, 1.3.1.104, 1.3.1.39
   H+ + NADPH + (2E)-Hexadecenoyl-[acp] <=> NADP + Palmitoyl-ACP  (cytosol)
   Genes: CP063121_1_1693

27. (3R)-3-Hydroxybutanoyl-[acyl-carrier-protein] hydro-lyase, EC 2.3.1.85, 2.3.1.86
   (R)-3-Hydroxyoctanoyl-[acyl-carrier protein] => H2O + (2E)-Octenoyl-[acp]  (cytosol)
   Genes: CP063121_1_1369 or CP063121_1_1469 or CP063121_1_1817 or CP063121_1_909

28. Octanoyl-[acyl-carrier protein]:malonyl-CoA C-acyltransferase(decarboxylating, oxoacyl- and enoyl-reducing), EC 2.3.1.85, 2.3.1.86
   H+ + NADH + (2E)-Octenoyl-[acp] => NAD + Octanoyl-ACP  (cytosol)
   Genes: CP063121_1_1369 or CP063121_1_1693 or CP063121_1_1817

29. Octanoyl-[acyl-carrier protein]:malonyl-[acyl-carrier-protein] C-acyltransferase (decarboxylating), EC 2.3.1.85, 2.3.1.86
   H+ + Octanoyl-ACP + Malonyl-acyl-carrierprotein- => CO2 + 3-oxodecanoyl-acp + ACP  (cytosol)
   Genes: CP063121_1_1369 or CP063121_1_1614 or CP063121_1_1817 or CP063121_1_208 or CP063121_1_213

30. (3R)-3-Hydroxydecanoyl-[acyl-carrier-protein]:NADP+ oxidoreductase, EC 2.3.1.85, 2.3.1.86
   H+ + NADPH + 3-oxodecanoyl-acp => NADP + (R)-3-Hydroxydecanoyl-[acyl-carrier protein]  (cytosol)
   Genes: CP063121_1_1369 or CP063121_1_1817 or CP063121_1_207 or CP063121_1_211

31. (3R)-3-Hydroxybutanoyl-[acyl-carrier-protein] hydro-lyase, EC 2.3.1.85, 2.3.1.86
   (R)-3-Hydroxydecanoyl-[acyl-carrier protein] <=> H2O + (2E)-Decenoyl-[acp]  (cytosol)
   Genes: CP063121_1_1369 or CP063121_1_1469 or CP063121_1_1817 or CP063121_1_909

32. Decanoyl-[acyl-carrier protein]:malonyl-CoA C-acyltransferase(decarboxylating, oxoacyl- and enoyl-reducing), EC 2.3.1.85, 2.3.1.86
   H+ + NADH + (2E)-Decenoyl-[acp] => NAD + Decanoyl-ACP  (cytosol)
   Genes: CP063121_1_1369 or CP063121_1_1693 or CP063121_1_1817

33. Decanoyl-[acyl-carrier protein]:malonyl-[acyl-carrier-protein] C-acyltransferase (decarboxylating), EC 2.3.1.85, 2.3.1.86
   H+ + Decanoyl-ACP + Malonyl-acyl-carrierprotein- => CO2 + 3-oxododecanoyl-acp + ACP  (cytosol)
   Genes: CP063121_1_1369 or CP063121_1_1614 or CP063121_1_1817 or CP063121_1_208 or CP063121_1_213

34. (3R)-3-Hydroxydodecanoyl-[acyl-carrier-protein]:NADP+ oxidoreductase, EC 2.3.1.85, 2.3.1.86
   NADP + D-3-Hydroxydodecanoyl-[acp] <=> H+ + NADPH + 3-oxododecanoyl-acp  (cytosol)
   Genes: CP063121_1_1369 or CP063121_1_1817 or CP063121_1_207 or CP063121_1_211

35. fatty-acyl-ACP hydrolase, EC 3.1.2.14
   H2O + Decanoyl-ACP => H+ + ACP + Decanoate  (cytosol)

36. Decanoyl-[acyl-carrier protein]:malonyl-CoA C-acyltransferase(decarboxylating, oxoacyl- and enoyl-reducing and thioester-hydrolysing), EC 2.3.1.85, 2.3.1.86
   H+ + NADPH + (2E)-Decenoyl-[acp] => NADP + Decanoyl-ACP  (cytosol)
   Genes: CP063121_1_1369 or CP063121_1_1693 or CP063121_1_1817

37. fatty-acyl-ACP hydrolase, EC 3.1.2.14
   H2O + Octanoyl-ACP => H+ + ACP + octanoate  (cytosol)

38. Octanoyl-[acyl-carrier protein]:malonyl-CoA C-acyltransferase(decarboxylating, oxoacyl- and enoyl-reducing and thioester-hydrolysing), EC 2.3.1.85, 2.3.1.86
   H+ + NADPH + (2E)-Octenoyl-[acp] => NADP + Octanoyl-ACP  (cytosol)
   Genes: CP063121_1_1369 or CP063121_1_1693 or CP063121_1_1817

39. (3R)-3-Hydroxypalmitoyl-[acyl-carrier-protein] hydro-lyase, EC 2.3.1.85, 2.3.1.86
   HMA <=> H2O + (2E)-Tetradecenoyl-[acp]  (cytosol)
   Genes: CP063121_1_1369 or CP063121_1_1469 or CP063121_1_1817 or CP063121_1_909

40. Tetradecanoyl-[acyl-carrier protein]:malonyl-CoA C-acyltransferase(decarboxylating, oxoacyl- and enoyl-reducing), EC 2.3.1.85, 2.3.1.86
   H+ + NADH + (2E)-Tetradecenoyl-[acp] => NAD + Myristoyl-ACP  (cytosol)
   Genes: CP063121_1_1369 or CP063121_1_1693 or CP063121_1_1817

41. Tetradecanoyl-[acyl-carrier protein]:malonyl-[acyl-carrier-protein] C-acyltransferase (decarboxylating), EC 2.3.1.85, 2.3.1.86
   H+ + Myristoyl-ACP + Malonyl-acyl-carrierprotein- => CO2 + 3-oxohexadecanoyl-acp + ACP  (cytosol)
   Genes: CP063121_1_1369 or CP063121_1_1614 or CP063121_1_1817 or CP063121_1_208 or CP063121_1_213

42. (3R)-3-Hydroxypalmitoyl-[acyl-carrier-protein]:NADP+ oxidoreductase, EC 2.3.1.85, 2.3.1.86
   NADP + R-3-hydroxypalmitoyl-acyl-carrierprotein- <=> H+ + NADPH + 3-oxohexadecanoyl-acp  (cytosol)
   Genes: CP063121_1_1369 or CP063121_1_1817 or CP063121_1_207 or CP063121_1_211

43. fatty-acyl-ACP hydrolase, EC 3.1.2.14
   H2O + Myristoyl-ACP => H+ + ACP + Myristic acid  (cytosol)

44. Tetradecanoyl-[acyl-carrier protein]:malonyl-CoA C-acyltransferase(decarboxylating, oxoacyl- and enoyl-reducing and thioester-hydrolysing), EC 2.3.1.85, 2.3.1.86
   H+ + NADPH + (2E)-Tetradecenoyl-[acp] => NADP + Myristoyl-ACP  (cytosol)
   Genes: CP063121_1_1369 or CP063121_1_1693 or CP063121_1_1817

45. (3R)-3-Hydroxybutanoyl-[acyl-carrier protein]:NADP+ oxidoreductase, EC 2.3.1.85, 2.3.1.86
   NADP + (R)-3-Hydroxybutanoyl-[acyl-carrier protein] <=> H+ + NADPH + Acetoacetyl-ACP  (cytosol)
   Genes: CP063121_1_1369 or CP063121_1_1817 or CP063121_1_207 or CP063121_1_211

46. Acyl-[acyl-carrier-protein]:malonyl-[acyl-carrier-protein] C-acyltransferase (decarboxylating), EC 2.3.1.85, 2.3.1.86
   H+ + Malonyl-acyl-carrierprotein- + Acetyl-ACP => CO2 + Acetoacetyl-ACP + ACP  (cytosol)
   Genes: CP063121_1_1369 or CP063121_1_1614 or CP063121_1_1817 or CP063121_1_208 or CP063121_1_213

47. Dodecanoyl-[acyl-carrier protein]: malonyl-CoA C-acyltransferase(decarboxylating, oxoacyl- and enoyl-reducing and thioester-hydrolysing), EC 2.3.1.85, 2.3.1.86
   H+ + NADPH + (2E)-Dodecenoyl-[acp] => NADP + Dodecanoyl-ACP  (cytosol)
   Genes: CP063121_1_1369 or CP063121_1_1693 or CP063121_1_1817

48. 4-methyl-3-oxo-hexanoyl-ACP:NADP+ oxidoreductase, EC 1.1.1.100
   H+ + NADPH + 4-methyl-3-oxo-hexanoyl-ACP <=> NADP + 4-methyl-3-hydroxy-hexanoyl-ACP  (cytosol)
   Genes: CP063121_1_207 or CP063121_1_211

49. 6-methyl-3-oxo-octanoyl-ACP:NADP+ oxidoreductase, EC 1.1.1.100
   H+ + NADPH + 6-methyl-3-oxo-octanoyl-ACP <=> NADP + 6-methyl-3-hydroxy-octanoyl-ACP  (cytosol)
   Genes: CP063121_1_207 or CP063121_1_211

50. 8-methyl-3-oxo-decanoyl-ACP:NADP+ oxidoreductase, EC 1.1.1.100
   H+ + NADPH + 8-methyl-3-oxo-decanoyl-ACP <=> NADP + 8-methyl-3-hydroxy-decanoyl-ACP  (cytosol)
   Genes: CP063121_1_207 or CP063121_1_211

51. 10-methyl-3-oxo-dodecanoyl-ACP:NADP+ oxidoreductase, EC 1.1.1.100
   H+ + NADPH + 10-methyl-3-oxo-dodecanoyl-ACP <=> NADP + 10-methyl-3-hydroxy-dodecanoyl-ACP  (cytosol)
   Genes: CP063121_1_207 or CP063121_1_211

52. 12-methyl-3-oxo-tetra-decanoyl-ACP:NADP+ oxidoreductase, EC 1.1.1.100
   H+ + NADPH + 12-methyl-3-oxo-tetra-decanoyl-ACP <=> NADP + 12-methyl-3-hydroxy-tetra-decanoyl-ACP  (cytosol)
   Genes: CP063121_1_207 or CP063121_1_211

53. 14-methyl-3-oxo-hexa-decanoyl-ACP:NADP+ oxidoreductase, EC 1.1.1.100
   H+ + NADPH + 14-methyl-3-oxo-hexa-decanoyl-ACP <=> NADP + 14-methyl-3-hydroxy-hexa-decanoyl-ACP  (cytosol)
   Genes: CP063121_1_207 or CP063121_1_211

54. 5-methyl-3-oxo-hexanoyl-ACP:NADP+ oxidoreductase, EC 1.1.1.100
   H+ + NADPH + 5-methyl-3-oxo-hexanoyl-ACP <=> NADP + 5-methyl-3-hydroxy-hexanoyl-ACP  (cytosol)
   Genes: CP063121_1_207 or CP063121_1_211

55. 7-methyl-3-oxo-octanoyl-ACP:NADP+ oxidoreductase, EC 1.1.1.100
   H+ + NADPH + 7-methyl-3-oxo-octanoyl-ACP <=> NADP + 7-methyl-3-hydroxy-octanoyl-ACP  (cytosol)
   Genes: CP063121_1_207 or CP063121_1_211

56. 9-methyl-3-oxo-decanoyl-ACP:NADP+ oxidoreductase, EC 1.1.1.100
   H+ + NADPH + 9-methyl-3-oxo-decanoyl-ACP <=> NADP + 9-methyl-3-hydroxy-decanoyl-ACP  (cytosol)
   Genes: CP063121_1_207 or CP063121_1_211

57. 11-methyl-3-oxo-dodecanoyl-ACP:NADP+ oxidoreductase, EC 1.1.1.100
   H+ + NADPH + 11-methyl-3-oxo-dodecanoyl-ACP <=> NADP + 11-methyl-3-hydroxy-dodecanoyl-ACP  (cytosol)
   Genes: CP063121_1_207 or CP063121_1_211

58. 13-methyl-3-oxo-tetra-decanoyl-ACP:NADP+ oxidoreductase, EC 1.1.1.100
   H+ + NADPH + 13-methyl-3-oxo-tetra-decanoyl-ACP <=> NADP + 13-methyl-3-hydroxy-tetra-decanoyl-ACP  (cytosol)
   Genes: CP063121_1_207 or CP063121_1_211

59. 15-methyl-3-oxo-hexa-decanoyl-ACP:NADP+ oxidoreductase, EC 1.1.1.100
   H+ + NADPH + 15-methyl-3-oxo-hexa-decanoyl-ACP <=> NADP + 15-methyl-3-hydroxy-hexa-decanoyl-ACP  (cytosol)
   Genes: CP063121_1_207 or CP063121_1_211

60. 4-methyl-3-oxo-pentanoyl-ACP:NADP+ oxidoreductase, EC 1.1.1.100
   H+ + NADPH + 4-methyl-3-oxo-pentanoyl-ACP <=> NADP + 4-methyl-3-hydroxy-pentanoyl-ACP  (cytosol)
   Genes: CP063121_1_207 or CP063121_1_211

61. 6-methyl-3-oxo-heptanoyl-ACP:NADP+ oxidoreductase, EC 1.1.1.100
   H+ + NADPH + 6-methyl-3-oxo-heptanoyl-ACP <=> NADP + 6-methyl-3-hydroxy-heptanoyl-ACP  (cytosol)
   Genes: CP063121_1_207 or CP063121_1_211

62. 8-methyl-3-oxo-nonanoyl-ACP:NADP+ oxidoreductase, EC 1.1.1.100
   H+ + NADPH + 8-methyl-3-oxo-nonanoyl-ACP <=> NADP + 8-methyl-3-hydroxy-nonanoyl-ACP  (cytosol)
   Genes: CP063121_1_207 or CP063121_1_211

63. 10-methyl-3-oxo-undecanoyl-ACP:NADP+ oxidoreductase, EC 1.1.1.100
   H+ + NADPH + 10-methyl-3-oxo-undecanoyl-ACP <=> NADP + 10-methyl-3-hydroxy-undecanoyl-ACP  (cytosol)
   Genes: CP063121_1_207 or CP063121_1_211

64. 12-methyl-3-oxo-tridecanoyl-ACP:NADP+ oxidoreductase, EC 1.1.1.100
   H+ + NADPH + 12-methyl-3-oxo-tridecanoyl-ACP <=> NADP + 12-methyl-3-hydroxy-tridecanoyl-ACP  (cytosol)
   Genes: CP063121_1_207 or CP063121_1_211

65. 14-methyl-3-oxo-pentadecanoyl-ACP:NADP+ oxidoreductase, EC 1.1.1.100
   H+ + NADPH + 14-methyl-3-oxo-pentadecanoyl-ACP <=> NADP + 14-methyl-3-hydroxy-pentadecanoyl-ACP  (cytosol)
   Genes: CP063121_1_207 or CP063121_1_211

66. 3-Hydroxyoctodecanoyl-ACP:NADP+ oxidoreductase, EC 1.1.1.100
   H+ + NADPH + 3-Oxooctodecanoyl-ACP <=> NADP + 3-Hydroxyoctodecanoyl-ACP  (cytosol)
   Genes: CP063121_1_207 or CP063121_1_211

67. acyl-[acyl-carrier-protein]:NAD+ oxidoreductase, EC 1.3.1.9
   H+ + NADH + trans-2,3-Dehydroacyl-[acyl-carrier protein] => NAD + Acyl-[acyl-carrier protein]  (cytosol)
   Genes: CP063121_1_1693

68. Acyl-[acyl-carrier protein]:NADP+ oxidoreductase (A-specific), EC 1.3.1.10, 1.3.1.104, 1.3.1.39
   H+ + NADPH + trans-2,3-Dehydroacyl-[acyl-carrier protein] => NADP + Acyl-[acyl-carrier protein]  (cytosol)
   Genes: CP063121_1_1693

69. (3R)-3-Hydroxypalmitoyl-[acyl-carrier protein] hydro-lyase, EC 4.2.1.59
   R-3-hydroxypalmitoyl-acyl-carrierprotein- <=> H2O + 2-Hexadecenoyl-[acyl-carrier protein]  (cytosol)
   Genes: CP063121_1_1469 or CP063121_1_909

70. rxn07579, EC 1.3.1.9
   H+ + NADH + (2E)-Octadecenoyl-[acp] => NAD + Stearoyl-[acyl-carrier protein]  (cytosol)
   Genes: CP063121_1_1693

71. 3-oxoacyl-[acyl-carrier-protein] reductase (n-C12:1), EC 1.1.1.100
   H+ + NADPH + 3-oxo-cis-dodec-5-enoyl-[acyl-carrier protein] <=> NADP + (R)-3-hydroxy-cis-dodec-5-enoyl-[acyl-carrier protein]  (cytosol)
   Genes: CP063121_1_207 or CP063121_1_211

72. 3-hydroxyacyl-[acyl-carrier-protein] dehydratase (n-C12:1), EC 4.2.1.59
   (R)-3-hydroxy-cis-dodec-5-enoyl-[acyl-carrier protein] => H2O + trans-3-cis-5-dodecenoyl-[acyl-carrier protein]  (cytosol)
   Genes: CP063121_1_1469 or CP063121_1_909

73. enoyl-[acyl-carrier-protein] reductase (NADH) (n-C12:1), EC 1.3.1.9
   H+ + NADH + trans-3-cis-5-dodecenoyl-[acyl-carrier protein] <=> NAD + cis-dodec-5-enoyl-[acyl-carrier protein]  (cytosol)
   Genes: CP063121_1_1693

74. enoyl-[acyl-carrier-protein] reductase (NADPH) (n-C12:1), EC 1.3.1.10, 1.3.1.104, 1.3.1.39
   H+ + NADPH + trans-3-cis-5-dodecenoyl-[acyl-carrier protein] <=> NADP + cis-dodec-5-enoyl-[acyl-carrier protein]  (cytosol)
   Genes: CP063121_1_1693

75. 3-oxoacyl-[acyl-carrier-protein] reductase (n-C14:1), EC 1.1.1.100
   H+ + NADPH + 3-oxo-cis-myristol-7-eoyl-[acyl-carrier protein] <=> NADP + (R)-3-hydroxy-cis-myristol-7-eoyl-[acyl-carrier protein]  (cytosol)
   Genes: CP063121_1_207 or CP063121_1_211

76. 3-hydroxyacyl-[acyl-carrier-protein] dehydratase (n-C14:1), EC 4.2.1.59
   (R)-3-hydroxy-cis-myristol-7-eoyl-[acyl-carrier protein] => H2O + trans-3-cis-7-myristoleoyl-[acyl-carrier protein]  (cytosol)
   Genes: CP063121_1_1469 or CP063121_1_909

77. enoyl-[acyl-carrier-protein] reductase (NADH) (n-C14:1), EC 1.3.1.9
   H+ + NADH + trans-3-cis-7-myristoleoyl-[acyl-carrier protein] <=> NAD + Tetradecenoyl-ACP  (cytosol)
   Genes: CP063121_1_1693

78. enoyl-[acyl-carrier-protein] reductase (NADPH) (n-C14:1), EC 1.3.1.10, 1.3.1.104, 1.3.1.39
   H+ + NADPH + trans-3-cis-7-myristoleoyl-[acyl-carrier protein] <=> NADP + Tetradecenoyl-ACP  (cytosol)
   Genes: CP063121_1_1693

79. 3-oxoacyl-[acyl-carrier-protein] reductase (n-C16:1), EC 1.1.1.100
   H+ + NADPH + 3-oxo-cis-palm-9-eoyl-[acyl-carrier protein] <=> NADP + (R)-3-hydroxy-cis-palm-9-eoyl-[acyl-carrier protein]  (cytosol)
   Genes: CP063121_1_207 or CP063121_1_211

80. 3-hydroxyacyl-[acyl-carrier-protein] dehydratase (n-C16:1), EC 4.2.1.59
   (R)-3-hydroxy-cis-palm-9-eoyl-[acyl-carrier protein] => H2O + trans-3-cis-9-palmitoleoyl-[acyl-carrier protein]  (cytosol)
   Genes: CP063121_1_1469 or CP063121_1_909

81. enoyl-[acyl-carrier-protein] reductase (NADH) (n-C16:1), EC 1.3.1.9
   H+ + NADH + trans-3-cis-9-palmitoleoyl-[acyl-carrier protein] <=> NAD + Hexadecenoyl-ACP  (cytosol)
   Genes: CP063121_1_1693

82. enoyl-[acyl-carrier-protein] reductase (NADPH) (n-C16:1), EC 1.3.1.10, 1.3.1.104, 1.3.1.39
   H+ + NADPH + trans-3-cis-9-palmitoleoyl-[acyl-carrier protein] <=> NADP + Hexadecenoyl-ACP  (cytosol)
   Genes: CP063121_1_1693

83. 3-oxoacyl-[acyl-carrier-protein] reductase (n-C18:0), EC 1.1.1.100
   H+ + NADPH + 3-Oxooctadecanoyl-[acyl-carrier protein] <=> NADP + R-3-Hydroxyoctadecanoyl-acyl-carrierprotein-  (cytosol)
   Genes: CP063121_1_207 or CP063121_1_211

84. 3-hydroxyacyl-[acyl-carrier-protein] dehydratase (n-C18:0), EC 4.2.1.59
   R-3-Hydroxyoctadecanoyl-acyl-carrierprotein- => H2O + trans-octadec-2-enoyl-[acyl-carrier protein]  (cytosol)
   Genes: CP063121_1_1469 or CP063121_1_909

85. 3-oxoacyl-[acyl-carrier-protein] reductase (n-C18:1), EC 1.1.1.100
   H+ + NADPH + 3-oxo-cis-vacc-11-enoyl-[acyl-carrier protein] <=> NADP + (R)-3-hydroxy-cis-vacc-11-enoyl-[acyl-carrier protein]  (cytosol)
   Genes: CP063121_1_207 or CP063121_1_211

86. 3-hydroxyacyl-[acyl-carrier-protein] dehydratase (n-C18:1), EC 4.2.1.59
   (R)-3-hydroxy-cis-vacc-11-enoyl-[acyl-carrier protein] => H2O + trans-3-cis-11-vacceoyl-[acyl-carrier protein]  (cytosol)
   Genes: CP063121_1_1469 or CP063121_1_909

87. enoyl-[acyl-carrier-protein] reductase (NADH) (n-C18:1), EC 1.3.1.9
   H+ + NADH + trans-3-cis-11-vacceoyl-[acyl-carrier protein] <=> NAD + Octadecenoyl-ACP  (cytosol)
   Genes: CP063121_1_1693

88. enoyl-[acyl-carrier-protein] reductase (NADPH) (n-C18:1), EC 1.3.1.10, 1.3.1.104, 1.3.1.39
   H+ + NADPH + trans-3-cis-11-vacceoyl-[acyl-carrier protein] <=> NADP + Octadecenoyl-ACP  (cytosol)
   Genes: CP063121_1_1693

89. fatty-acyl-ACP hydrolase, EC 3.1.2.14
   H2O + Octadecanoyl-ACP => H+ + ACP + ocdca  (cytosol)

Genes: CP063121_1_1426, CP063121_1_1680, CP063121_1_1546, CP063121_1_1369, CP063121_1_1693, CP063121_1_1817, CP063121_1_1469, CP063121_1_909, CP063121_1_207, CP063121_1_211, CP063121_1_1614, CP063121_1_208, CP063121_1_213, CP063121_1_927

Subsystem: even iso-branched-chain fatty acid biosynthesis